37330.24 (emmamglass/ProbioticsAndWomensHealth): Pyruvate metabolism
Organism: Nocardia nova
17 reactions and 62 genes.
The model file names no subsystems; reactions are grouped by the subsystem or pathway that their identifiers have in BiGG, VMH, KEGG or MetaCyc, so a group may be only a fragment of its pathway.
Gene identifiers with a prefix, such as acac:EYQ97_12865, appear to be sequence matches in KEGG and can belong to other species.

1. (R)-S-Lactoylglutathione methylglyoxal-lyase (isomerizing), EC 4.4.1.5
   (R)-S-Lactoylglutathione <-> GSH + 2-Oxopropanal  (cytosol)
   Genes: acac:EYQ97_12865 or lpil:LIP_2295 or hti:HTIA_2056 or btk:BT9727_2965 or ncy:NOCYR_4600 or ank:AnaeK_0024 or agn:AFK25_06400 or scz:ABE83_14700 or amyc:CU254_22250 or bpu:BPUM_0376 or geb:GM18_3724 or pprt:ET464_10130 or lse:F1C12_20465 or asp:AOR13_1467 or fse:DI487_02325 or ssyi:EKG83_32570 or nno:NONO_c57920 or mel:Metbo_0031 or mxe:MYXE_24170 or bme:BMEII0415 or rta:Rta_21340 or efi:OG1RF_11568 or amij:EQM06_11075

2. Glyoxalase Ii, EC 3.1.2.6
   H2O + (R)-S-Lactoylglutathione <-> D-Lactate + GSH + H+  (cytosol)
   Genes: gba:J421_3021 or shl:Shal_1871 or vag:N646_1404 or mbn:Mboo_0780 or mcj:MCON_1612 or adg:Adeg_0381 or srn:A4G23_00261 or tvo:TVG0178020 or nno:NONO_c22870

3. (R)-Lactate:ferricytochrome-c 2-oxidoreductase, EC 1.1.2.4
   2 Cytochrome c3+ + D-Lactate <-> Pyruvate + 2 H+ + 2 Cytochrome c2+  (cytosol)
   Genes: rru:Rru_A0442

4. Pyruvate:Ubiquinone Oxidoreductase, EC 1.2.5.1
   Ferricytochrome b1 + H2O + Pyruvate <-> Ferrocytochrome b1 + CO2 + Acetate + 2 H+  (cytosol)
   Genes: nno:NONO_c25240 or nah:F5544_32900 or nod:FOH10_22070

5. ATP:acetate adenylyltransferase, EC 6.2.1.1
   ATP + Acetate -> Acetyl adenylate + PPi  (cytosol)
   Genes: rch:RUM_09930 or gor:KTR9_0423 or nno:NONO_c17190 or lok:Loa_02491 or nno:NONO_c03820 or nod:FOH10_15085 or sacc:EYD13_19960 or gom:D7316_03227

6. Acetyl Adenylate:Coa Acetyltransferase, EC 6.2.1.1
   CoA + Acetyl adenylate <-> AMP + Acetyl-CoA + H+  (cytosol)
   Genes: rch:RUM_09930 or gor:KTR9_0423 or nno:NONO_c17190 or lok:Loa_02491 or nno:NONO_c03820 or nod:FOH10_15085 or sacc:EYD13_19960 or gom:D7316_03227

7. Malate Synthase, EC 2.3.3.9, 4.1.3.2
   H2O + Acetyl-CoA + Glyoxalate -> CoA + H+ + L-Malate  (cytosol)
   Genes: nno:NONO_c32160

8. 'malic' enzyme, EC 1.1.1.38, 1.1.1.39
   NAD + L-Malate <-> NADH + CO2 + Pyruvate  (cytosol)
   Genes: pfla:Pflav_080800 or nno:NONO_c64080 or cag:Cagg_3355

9. ATP:pyruvate, water phosphotransferase, EC 2.7.9.2
   H2O + ATP + Pyruvate -> Phosphate + AMP + Phosphoenolpyruvate + 3 H+  (cytosol)
   Genes: mav:MAV_5056 or mich:FJK98_21215 or cac:CA_C0801 or nno:NONO_c48870

10. Phosphoenolpyruvate Carboxylase, EC 4.1.1.31
   H2O + CO2 + Phosphoenolpyruvate <-> Phosphate + Oxaloacetate + H+  (cytosol)
   Genes: nno:NONO_c53380

11. (S)-Malate:(acceptor) oxidoreductase, EC 1.1.5.4
   FAD + L-Malate <-> Oxaloacetate + FADH2  (cytosol)
   Genes: nno:NONO_c55240

12. NTP:pyruvate O2-phosphotransferase, EC 2.7.1.40
   NTP + Pyruvate <-> NDP + Phosphoenolpyruvate + H+  (cytosol)
   Genes: mlp:MLM_2537 or nno:NONO_c24540

13. Ppdk, EC 2.7.9.1
   ATP + Phosphate + Pyruvate -> PPi + AMP + Phosphoenolpyruvate + 2 H+  (cytosol)
   Genes: nno:NONO_c58960

14. L-Lactate Dehydrogenase (Ferricytochrome), EC 1.1.2.3
   2 Cytochrome c3+ + L-Lactate <-> Pyruvate + 2 H+ + 2 Cytochrome c2+  (cytosol)
   Genes: nno:NONO_c43720

15. D-Lactaldehyde Dehydrogenase, EC 1.1.1.21, 1.1.1.78, 1.1.1.79
   D-Lactaldehyde + NAD <-> NADH + H+ + 2-Oxopropanal  (cytosol)
   Genes: plap:EAO79_03370

16. (S)-Lactate:oxygen 2-oxidoreductase(decarboxylating), EC 1.13.12.4
   L-Lactate + O2 -> H2O + CO2 + Acetate  (cytosol)
   Genes: nno:NONO_c21530

17. Acylphosphatase, EC 3.6.1.7
   H2O + Acetylphosphate -> Phosphate + Acetate + H+  (cytosol)
   Genes: nno:NONO_c56390 or pecq:AD017_30410

Genes: acac:EYQ97_12865, lpil:LIP_2295, hti:HTIA_2056, btk:BT9727_2965, ncy:NOCYR_4600, ank:AnaeK_0024, agn:AFK25_06400, scz:ABE83_14700, amyc:CU254_22250, bpu:BPUM_0376, geb:GM18_3724, pprt:ET464_10130, lse:F1C12_20465, asp:AOR13_1467, fse:DI487_02325, ssyi:EKG83_32570, nno:NONO_c57920, mel:Metbo_0031, mxe:MYXE_24170, bme:BMEII0415, rta:Rta_21340, efi:OG1RF_11568, amij:EQM06_11075, rch:RUM_09930, gor:KTR9_0423, nno:NONO_c17190, lok:Loa_02491, nno:NONO_c03820, nod:FOH10_15085, sacc:EYD13_19960, gom:D7316_03227, nno:NONO_c25240, nah:F5544_32900, nod:FOH10_22070, gba:J421_3021, shl:Shal_1871, vag:N646_1404, mbn:Mboo_0780, mcj:MCON_1612, adg:Adeg_0381, srn:A4G23_00261, tvo:TVG0178020, nno:NONO_c22870, mav:MAV_5056, mich:FJK98_21215, cac:CA_C0801, nno:NONO_c48870, pfla:Pflav_080800, nno:NONO_c64080, cag:Cagg_3355, nno:NONO_c21530, nno:NONO_c53380, nno:NONO_c32160, mlp:MLM_2537, nno:NONO_c24540, nno:NONO_c56390, pecq:AD017_30410, nno:NONO_c58960, plap:EAO79_03370, nno:NONO_c55240, rru:Rru_A0442, nno:NONO_c43720